AGORA2 Escherichia coli KTE112: Fatty acid biosynthesis
Organism: Escherichia coli KTE112
3 reactions and 2 genes.

1. 3-Hydroxy-OPC4-CoA :NAD+ Oxidoreductase (HOPC4OR)
   3-Hydroxy-OPC4-CoA + NAD+ ⇌ 3-Oxo-OPC4-CoA + H+ + NADH  (cytosol)
   Genes: WIC_RS03920 or WIC_RS11645

2. 3-Hydroxy-OPC6-CoA:NAD+ Oxidoreductase (HOPC6OR)
   3-Hydroxy-OPC6-CoA + NAD+ ⇌ 3-Oxo-OPC6-CoA + H+ + NADH  (cytosol)
   Genes: WIC_RS03920 or WIC_RS11645

3. 3-Hydroxy-OPC8-CoA:NAD+ Oxidoreductase (HOPC8OR)
   3-Hydroxy-OPC8-CoA + NAD+ ⇌ 3-Oxo-OPC8-CoA + H+ + NADH  (cytosol)
   Genes: WIC_RS11645 or WIC_RS03920